Cardiolipin Biosynthesis CL(a-13:0/i-13:0/15:0/i-24:0) (SMP0433357, PW448006)

Organism: Mus musculus
Category: Metabolite Pathway / Metabolic
Propagated by homology from PW385967

Description
Cardiolipin (CL) is an important component of the inner mitochondrial membrane where it constitutes about 20% of the total lipid composition. It is essential for the optimal function of numerous enzymes that are involved in mitochondrial energy metabolism (Wikipedia). Cardiolipin biosynthesis occurs mainly in the mitochondria, but there also exists an alternative synthesis route for CDP-diacylglycerol that takes place in the endoplasmic reticulum. This second route may supplement this pathway. All membrane-localized enzymes are coloured dark green in the image. First, dihydroxyacetone phosphate (or glycerone phosphate) from glycolysis is used by the cytosolic enzyme glycerol-3-phosphate dehydrogenase [NAD(+)] to synthesize sn-glycerol 3-phosphate. Second, the mitochondrial outer membrane enzyme glycerol-3-phosphate acyltransferase esterifies an acyl-group to the sn-1 position of sn-glycerol 3-phosphate to form 1-acyl-sn-glycerol 3-phosphate (lysophosphatidic acid or LPA). Third, the enzyme 1-acyl-sn-glycerol-3-phosphate acyltransferase converts LPA into phosphatidic acid (PA or 1,2-diacyl-sn-glycerol 3-phosphate) by esterifying an acyl-group to the sn-2 position of the glycerol backbone. PA is then transferred to the inner mitochondrial membrane to continue cardiolipin synthesis. Fourth, magnesium-dependent phosphatidate cytidylyltransferase catalyzes the conversion of PA into CDP-diacylglycerol. Fifth, CDP-diacylglycerol--glycerol-3-phosphate 3-phosphatidyltransferase synthesizes phosphatidylglycerophosphate (PGP). Sixth, phosphatidylglycerophosphatase and protein-tyrosine phosphatase dephosphorylates PGP to form phosphatidylglycerol (PG). Last, cardiolipin synthase catalyzes the synthesis of cardiolipin by transferring a phosphatidyl group from a second CDP-diacylglycerol to PG. It requires a divalent metal cation cofactor.

Reactions among these elements
1. Dihydroxyacetone phosphate + NADH => Glycerol 3-phosphate + NAD; catalysed by Glycerol-3-phosphate dehydrogenase [NAD(+)], cytoplasmic (Gpd1)
2. Anteisotridecanoyl-CoA + Glycerol 3-phosphate => Coenzyme A + LysoPA(a-13:0/0:0); catalysed by Glycerol-3-phosphate acyltransferase
3. LysoPA(a-13:0/0:0) + Isotridecanoyl-CoA => PA(a-13:0/i-13:0) + Coenzyme A; catalysed by 1-Acyl-sn-glycerol-3-phosphate acyltransferase epsilon
4. Cytidine triphosphate + PA(a-13:0/i-13:0) => Pyrophosphate + CDP-DG(a-13:0/i-13:0); catalysed by Phosphatidate cytidylyltransferase 2
5. CDP-DG(a-13:0/i-13:0) + Glycerol 3-phosphate => PGP(a-13:0/i-13:0) + Cytidine monophosphate; catalysed by CDP-diacylglycerol--glycerol-3-phosphate 3-phosphatidyltransferase, mitochondrial

Proteins
Glycerol-3-phosphate dehydrogenase [NAD(+)], cytoplasmic (Gpd1, P13707); Glycerol-3-phosphate dehydrogenase [NAD(+)], cytoplasmic (Gpd1, Q5DTS5); 1-Acyl-sn-glycerol-3-phosphate acyltransferase epsilon (Agpat5, Q9D1E8); 1-acyl-sn-glycerol-3-phosphate acyltransferase epsilon (Agpat5, Q8CGN6); Phosphatidate cytidylyltransferase 2 (Cds2, Q99L43); Phosphatidate cytidylyltransferase 2 (Cds2, Q6NSU1); CDP-diacylglycerol--glycerol-3-phosphate 3-phosphatidyltransferase, mitochondrial (Pgs1, Q8BHF7); CDP-diacylglycerol--glycerol-3-phosphate 3-phosphatidyltransferase, mitochondrial (Pgs1, Q8R4R7); Phosphatidylglycerophosphatase and protein-tyrosine phosphatase 1 (Ptpmt1, Q66GT5); Phosphatidylglycerophosphatase and protein-tyrosine phosphatase 1 (Ptpmt1, Q9D622); Glycerol-3-phosphate acyltransferase; Cardiolipin synthase

Genes in the diagram
Gpam, Crls1

Metabolites
Anteisotridecanoyl-CoA; CDP-DG(a-13:0/i-13:0); Coenzyme A; Cytidine monophosphate; Cytidine triphosphate; Dihydroxyacetone phosphate; Glycerol 3-phosphate; Hydrogen Ion; Isotridecanoyl-CoA; LysoPA(a-13:0/0:0); NAD; NADH; PA(a-13:0/i-13:0); PG(16:0/16:0); PGP(a-13:0/i-13:0); Phosphate; Pyrophosphate; Water

References
PMID 3027100, PMID 3755721, PMID 3015943, PMID 1721057, PMID 16682971, PMID 16141072